# De Novo Triacylglycerol Biosynthesis TG(18:3(9Z,12Z,15Z)/20:0/20:4(5Z,8Z,11Z,14Z)) (SMP0091137, PW092157)

Organism: Rattus norvegicus
Category: Metabolic

## Description
A triglyceride (TG, triacylglycerol, TAG, or triacylglyceride) is an ester derived from glycerol and three fatty acids. Triglycerides are the main constituents of body fat in humans and other animals, as well as vegetable fat. They are also present in the blood to enable the bidirectional transference of adipose fat and blood glucose from the liver, and are a major component of human skin oils (Wikipedia). De novo biosynthesis of triglycerides is also known as the phosphatidic acid pathway, and it is mainly associated with the liver and adipose tissue. All membrane-localized enzymes are coloured dark green in the image. First, dihydroxyacetone phosphate (or glycerone phosphate) from glycolysis is used by the cytosolic enzyme glycerol-3-phosphate dehydrogenase [NAD(+)] to synthesize sn-glycerol 3-phosphate. Second, the mitochondrial outer membrane enzyme glycerol-3-phosphate acyltransferase esterifies an acyl-group to the sn-1 position of sn-glycerol 3-phosphate to form 1-acyl-sn-glycerol 3-phosphate (lysophosphatidic acid or LPA). The next three steps are localized to the endoplasmic reticulum membrane. The enzyme 1-acyl-sn-glycerol-3-phosphate acyltransferase converts LPA into phosphatidic acid (1,2-diacyl-sn-glycerol 3-phosphate) by esterifying an acyl-group to the sn-2 position of the glycerol backbone. Next, magnesium-dependent phosphatidate phosphatase catalyzes the conversion of phosphatidic acid into diacylglycerol. Last, the enzyme diacylglycerol O-acyltransferase synthesizes triacylglycerol from diacylglycerol and a fatty acyl-CoA.

## Reactions
1. NADH + Dihydroxyacetone phosphate + Hydrogen Ion => NAD + Glycerol 3-phosphate; catalysed by Glycerol-3-phosphate dehydrogenase [NAD(+)], cytoplasmic (Gpd1l)
2. alpha-Linolenoyl-CoA + Glycerol 3-phosphate => Coenzyme A + LPA(18:3(9Z,12Z,15Z)/0:0); catalysed by Glycerol-3-phosphate acyltransferase 2, mitochondrial (Gpat2)
3. Transport: LPA(18:3(9Z,12Z,15Z)/0:0) [Mitochondrial Outer Membrane] => LPA(18:3(9Z,12Z,15Z)/0:0) [Endoplasmic Reticulum Membrane]
4. Eicosanoyl-CoA + LPA(18:3(9Z,12Z,15Z)/0:0) => Coenzyme A + PA(18:3(9Z,12Z,15Z)/20:0); catalysed by 1-acylglycerol-3-phosphate O-acyltransferase 1
5. Water + PA(18:3(9Z,12Z,15Z)/20:0) => DG(18:3(9Z,12Z,15Z)/20:0/0:0) + Phosphate; catalysed by Lipin 2
6. DG(18:3(9Z,12Z,15Z)/20:0/0:0) + Arachidonyl-CoA => Coenzyme A + TG(18:3(9Z,12Z,15Z)/20:0/20:4(5Z,8Z,11Z,14Z)); catalysed by Diacylglycerol O-acyltransferase (Dgat1)

## Linked pathways
Glycolysis via Dihydroxyacetone phosphate

## Proteins
Glycerol-3-phosphate dehydrogenase [NAD(+)] (Gpd1l, D3ZAP9); Glycerol-3-phosphate acyltransferase 2, mitochondrial (Gpat2, D3ZI76); 1-acylglycerol-3-phosphate O-acyltransferase 1; Lipin 2; Diacylglycerol O-acyltransferase 1 (Dgat1, Q9ERM3)

## Metabolites
Arachidonyl-CoA; Coenzyme A; DG(18:3(9Z,12Z,15Z)/20:0/0:0); Dihydroxyacetone phosphate; Eicosanoyl-CoA; Glycerol 3-phosphate; Hydrogen Ion; LPA(18:3(9Z,12Z,15Z)/0:0); NAD; NADH; PA(18:3(9Z,12Z,15Z)/20:0); Phosphate; TG(18:3(9Z,12Z,15Z)/20:0/20:4(5Z,8Z,11Z,14Z)); Water; alpha-Linolenoyl-CoA